Organism: Mus musculus
Category: Metabolite Pathway / Metabolic
Propagated by homology from PW038314

Summary
A triglyceride (TG, triacylglycerol, TAG, or triacylglyceride) is an ester derived from glycerol and three fatty acids. Triglycerides are the main constituents of body fat in humans and other animals, as well as vegetable fat. They are also present in the blood to enable the bidirectional transference of adipose fat and blood glucose from the liver, and are a major component of human skin oils. (Wikipedia) De novo biosynthesis of triglycerides is also known as the phosphatidic acid pathway, and it is mainly associated with the liver and adipose tissue. All membrane-localized enzymes are coloured dark green in the image. First, dihydroxyacetone phosphate (or glycerone phosphate) from glycolysis is used by the cytosolic enzyme glycerol-3-phosphate dehydrogenase [NAD(+)] to synthesize sn-glycerol 3-phosphate. Second, the mitochondrial outer membrane enzyme glycerol-3-phosphate acyltransferase esterifies an acyl-group to the sn-1 position of sn-glycerol 3-phosphate to form 1-acyl-sn-glycerol 3-phosphate (lysophosphatidic acid or LPA). The next three steps are localized to the endoplasmic reticulum membrane. The enzyme 1-acyl-sn-glycerol-3-phosphate acyltransferase converts LPA into phosphatidic acid (1,2-diacyl-sn-glycerol 3-phosphate) by esterifying an acyl-group to the sn-2 position of the glycerol backbone. Next, magnesium-dependent phosphatidate phosphatase catalyzes the conversion of phosphatidic acid into diacylglycerol. Last, the enzyme diacylglycerol O-acyltransferase synthesizes triacylglycerol from diacylglycerol and a fatty acyl-CoA.

Reactions among these elements
1. Dihydroxyacetone phosphate + NADH => Glycerol 3-phosphate + NAD; catalysed by Glycerol-3-phosphate dehydrogenase [NAD(+)], cytoplasmic (Gpd1)
2. Octanoyl-CoA + Glycerol 3-phosphate => Coenzyme A + LysoPA(8:0/0:0); catalysed by Glycerol-3-phosphate acyltransferase (Gpam)
3. LysoPA(8:0/0:0) + Anteisopentadecanoyl-CoA => Coenzyme A + PA(8:0/a-15:0); catalysed by 1-Acyl-sn-glycerol-3-phosphate acyltransferase (Agpat2)
4. PA(8:0/a-15:0) + Water => DG(8:0/a-15:0/0:0) + Phosphate; catalysed by Phosphatidate phosphatase (Lpin1)
5. DG(8:0/a-15:0/0:0) + Heneicosanoyl-CoA => TG(8:0/a-15:0/21:0) + Coenzyme A; catalysed by Diacylglycerol O-acyltransferase

Proteins
Glycerol-3-phosphate dehydrogenase [NAD(+)], cytoplasmic (Gpd1, P13707); Glycerol-3-phosphate dehydrogenase [NAD(+)], cytoplasmic (Gpd1, Q5DTS5); Glycerol-3-phosphate acyltransferase; 1-acyl-sn-glycerol-3-phosphate acyltransferase

Genes in the diagram
Gpam, Agpat1, Lpin1, Dgat1

Metabolites
Anteisopentadecanoyl-CoA; Coenzyme A; DG(8:0/a-15:0/0:0); Dihydroxyacetone phosphate; Glycerol 3-phosphate; Heneicosanoyl-CoA; Hydrogen Ion; LysoPA(8:0/0:0); NAD; NADH; Octanoyl-CoA; PA(8:0/a-15:0); Phosphate; TG(8:0/a-15:0/21:0); Water

References
PMID 3027100, PMID 3755721, PMID 3015943, PMID 1721057, PMID 16682971, PMID 16141072, PMID 9299423, PMID 14656967, PMID 15367102, PMID 11792863, PMID 11138012, PMID 9789033

Pathway: De Novo Triacylglycerol Biosynthesis TG(8:0/a-15:0/21:0) (SMP0145836, PW147505)